Anaplerotic Reactions in Thiobacimonas profunda JLT2016
Subsystem of EMBL GEMs Thiobacimonas profunda JLT2016, a genome-scale metabolic model of Thiobacimonas profunda JLT2016. It holds 5 reactions and 7 genes.
The model file names no subsystems; reactions are grouped by the subsystem or pathway that their identifiers have in BiGG, VMH, KEGG or MetaCyc, so a group may be only a fragment of its pathway.

1. Malate synthase, EC 2.3.3.9
   Acetyl-CoA + Glyoxylate + H2O => CoA + H+ + L-Malate  (cytosol)
   Genes: WP_076622090.1

2. Malic enzyme (NADP), EC 1.1.1.40
   L-Malate + NADP+ => CO2 + NADPH + Pyruvate  (cytosol)
   Genes: WP_076622962.1 or WP_076623893.1

3. Inorganic diphosphatase, EC 3.6.1.1
   H2O + Diphosphate => H+ + 2 Phosphate  (cytosol)
   Genes: WP_076623693.1 or WP_076623890.1 or WP_076624503.1

4. Inorganic triphosphatase, EC 3.6.1.25
   H2O + Inorganic triphosphate => H+ + Phosphate + Diphosphate  (cytosol)
   Genes: WP_076623693.1 or WP_076624503.1

5. Phosphoenolpyruvate carboxykinase, EC 4.1.1.49
   ATP + Oxaloacetate => ADP + CO2 + Phosphoenolpyruvate  (cytosol)
   Genes: WP_017467053.1